A KEGG organism pathway
Organism: Rhizobium etli bv. mimosae IE4771 (Prokaryotes > Bacteria > Alphaproteobacteria > Rhizobium)
Genes are placed on KEGG's reference pathway by orthology. The organism may not use every step.

## Reactions
  Cephalosporin C => Deacetylcephalosporin C. Cephalosporin C + H2O <=> Deacetylcephalosporin C + Acetate (R03062, EC 3.1.1.41). Catalysed by cephalosporin-C deacetylase: IE4771_CH02672.
  Penicillin => Penicilloic acid. Penicillin + H2O <=> Penicilloic acid (R06363, EC 3.5.2.6). Catalysed by beta-lactamase class A: blaP (IE4771_CH01291).

Name of this pathway: Penicillin and cephalosporin biosynthesis - Rhizobium etli bv. mimosae IE4771
KEGG pathway rei00311
Class: Metabolism > Biosynthesis of other secondary metabolites
